Organism: Saccharomyces cerevisiae
Category: Metabolic

## Description
The biosynthesis of cardiolipin (CL) begins in the endoplasmic reticulum. Glycerone phosphate interacts with an NADPH resulting in the release of NADP and glycerol 3-phosphate. Glycerol 3-phosphate reacts with glycerol-3-phosphate O-acyltransferase resulting in the release of 1-acyl-sn-glycerol 3-phosphate (lysophosphatidic acid or LysoPA). The resulting compound reacts with an acyl-CoA via lysophosphatidate acyltransferase, resulting in the release of a phosphatidic acid (PA or 1,2-diacyl-sn-glycerol 3-phosphate). Phosphatidic acid is transported to the mitochondrial outer membrane. Once in, it gets transported into the mitochondrial inner membrane. The phosphatidic acid reacts with cytidine triphosphate through a phosphatidate cytidyltransferase resulting in the release of a CDP-diacylglycerol (CDP-DG). The resulting compound reacts with a glycerol 3-phosphate through a CDP-diacylglycerol-glycerol-3-phosphate 3-phosphatidyltransferase resulting in the release of cytidine monophosphate and phosphatidylglycerophosphate (PGP). PGP reacts with phosphatidylglycerophosphatase GEP4 resulting in the release of phosphatidylglycerol (PG). PG reacts with a CDP-DG through a cardiolipin synthase resulting in the release of CL and cytidine monophosphate. Cardiolipin remodelling begins with the removal of an acyl chain to form 1-monolysocardiolipin (1-MLCL) via the lipase Cld1p. This is followed by the enzyme Taz1p transferring an acyl chain from a phospholipid (e.g. phosphatidylcholine) to reform cardiolipin.

## Proteins
Glycerol-3-phosphate O-acyltransferase 2 (GPT2, P36148); Glycerol-3-phosphate O-acyltransferase 1 (SCT1, P32784); acyl-CoA:lyso-phospholipid acyltransferase (ALE1, Q08548); Probable 1-acyl-sn-glycerol-3-phosphate acyltransferase (SLC1, P33333); Lipase 4 (TGL4, P36165); Lysophosphatidic acid:oleoyl-CoA acyltransferase 1 (LOA1, Q06508); Lipase 5 (TGL5, Q12043); CDP-diacylglycerol--glycerol-3-phosphate 3-phosphatidyltransferase (PGS1, P25578); Phosphatidate cytidylyltransferase, mitochondrial (TAM41, P53230); Phosphatidylglycerophosphatase GEP4, mitochondrial (GEP4, P38812); Protein UPS1, mitochondrial (UPS1, Q05776); Mitochondrial distribution and morphology protein 34 (MDM34, P53083); Phosphatidate cytidylyltransferase (CDS1, P38221); Mitochondrial distribution and morphology protein 35 (MDM35, O60200); Maintenance of mitochondrial morphology protein 1 (MMM1, P41800); Mitochondrial distribution and morphology protein 10 (MDM10, P18409); Mitochondrial distribution and morphology protein 12 (MDM12, Q92328); Cardiolipin synthase (CMP-forming) (CRD1, Q07560); lipase Cldp1 (CENPK1137D_3078, N1P9W4); transacylase Taz1p (CENPK1137D_1833, N1NWI7)

## Metabolites
(2E)-Hexadecenoyl-CoA; 1-MLCL(0:0/16:0/16:0/16:0); 1-palmitoylglycerol 3-phosphate; 2-MLCL(10:0/10:0/20:1(11Z)/0:0); CDP-DG(10:0/10:0); CDP-DG(20:1(11Z)/22:0); CL(10:0/10:0/20:1(11Z)/22:0); Coenzyme A; Cytidine monophosphate; Cytidine triphosphate; Glycerol 3-phosphate; Glycerone phosphate; Hydrogen Ion; NADP; NADPH; PA(10:0/10:0); PG(10:0/10:0); PGP(10:0/10:0); Palmityl-CoA; Phosphate; Pyrophosphate; Water

## Steps
1. Hydrogen Ion + Glycerone phosphate + NADPH => NADP + Glycerol 3-phosphate
2. (2E)-Hexadecenoyl-CoA + Glycerol 3-phosphate => Coenzyme A + 1-palmitoylglycerol 3-phosphate; catalysed by Glycerol-3-phosphate O-acyltransferase (GPT2, SCT1)
3. Palmityl-CoA + 1-palmitoylglycerol 3-phosphate => Coenzyme A + PA(10:0/10:0); catalysed by oleoyl-CoA: lysophosphatidate acyltransferase (LOA1, ALE1, TGL4, SLC1, TGL5)
4. Transport: PA(10:0/10:0) [Mitochondrial Outer Membrane] => PA(10:0/10:0) [Inner Membrane]; transporter: Ups1/Mdm35p heterodimer (UPS1, MDM35)
5. Transport: PA(10:0/10:0) [Endoplasmic Reticulum] => PA(10:0/10:0) [Mitochondrial Outer Membrane]; transporter: ERMES COMPLEX (MMM1, MDM12, MDM10, MDM34)
6. Cytidine triphosphate + Hydrogen Ion + PA(10:0/10:0) => CDP-DG(10:0/10:0) + Pyrophosphate; catalysed by Phosphatidate cytidylyltransferase (CDS1, TAM41); EC 2.7.7.41
7. CDP-DG(10:0/10:0) + Glycerol 3-phosphate => Cytidine monophosphate + PGP(10:0/10:0) + Hydrogen Ion; catalysed by CDP-diacylglycerol--glycerol-3-phosphate 3-phosphatidyltransferase (PGS1); EC 2.7.8.5
8. PGP(10:0/10:0) + Water => PG(10:0/10:0) + Phosphate; catalysed by Phosphatidylglycerophosphatase GEP4, mitochondrial (GEP4); EC 3.1.3.27
9. PG(10:0/10:0) + CDP-DG(20:1(11Z)/22:0) => Cytidine monophosphate + Hydrogen Ion + CL(10:0/10:0/20:1(11Z)/22:0); catalysed by Cardiolipin synthase (CMP-forming) (CRD1); EC 2.7.8.41
10. CL(10:0/10:0/20:1(11Z)/22:0) => CL(10:0/10:0/20:1(11Z)/22:0) (the change is not specified)
11. CL(10:0/10:0/20:1(11Z)/22:0) => 1-MLCL(0:0/16:0/16:0/16:0); catalysed by lipase Cldp1 (CENPK1137D_3078)
12. 1-MLCL(0:0/16:0/16:0/16:0) => 2-MLCL(10:0/10:0/20:1(11Z)/0:0)
13. 2-MLCL(10:0/10:0/20:1(11Z)/0:0) => 2-MLCL(10:0/10:0/20:1(11Z)/0:0) (the change is not specified)
14. 2-MLCL(10:0/10:0/20:1(11Z)/0:0) => CL(10:0/10:0/20:1(11Z)/22:0); catalysed by transacylase Taz1p (CENPK1137D_1833)

Pathway: Cardiolipin Biosynthesis CL(10:0/10:0/20:1(11Z)/22:0) (SMP0002838, PW003636)